halo_metacycmodel_50 (Halo-GEM): reductive TCA cycle II
Organism: an organism that the file does not name
6 reactions and 14 genes.

reaction | equation | compartment | EC | gene rule | PMID
FUMHYDR-RXN: fumarase;fumarate hydratase;fumarase C;fumarase A;fumarase B | (S)-malate ⇌ fumarate + H2O | system | 4.2.1.2 | g3660 or g3905 | -
R601-RXN: fumarate reductase | fumarate + MQH2 ⇌ Menaquinones + succinate | system | 1.3.5.4 | g0134 or g0135 or g0136 or g0137 | -
SUCCCOASYN-RXN: succinyl-CoA synthetase (ADP-forming);succinate-CoA ligase;Succinyl-CoA ligase;succinyl-CoA ligase | ATP + coenzyme A + succinate ⇌ ADP + phosphate + succinyl-CoA | system | 6.2.1.5 | g3034 or g3035 | -
ACONITATEDEHYDR-RXN: citrate hydro-lyase;citrate dehydratase;citrate hydro-lyase (cis-aconitate-forming);aconitase;aconitate hydratase;Cytoplasmic aconitate hydratase | citrate ⇌ cis-aconitate + H2O | system | - | g1296 or g1297 or g3230 or g3688 or g3689 | -
ACONITATEHYDR-RXN: D-threo-isocitrate hydro-lyase (cis-aconitate-forming);aconitate hydratase;aconitase | cis-aconitate + H2O ⇌ D-threo-isocitrate | system | - | g1297 or g3689 | -
MALATE-DEH-RXN: malate dehydrogenase;malate dehydrogenase (NAD-linked);malate dehydrogenase (NAD) | (S)-malate + NAD+ ⇌ NADH + oxaloacetate + H+ | system | 1.1.1.37 | g0610 | -